Drug metabolism - other enzymes in Prevotella corporis (metagenomic species pangenome msp_1126)
Subsystem of Gut microbiome atlas model msp_1126, a genome-scale metabolic model of Prevotella corporis (metagenomic species pangenome msp_1126). It holds 6 reactions.
The model file names no subsystems; reactions are grouped by the subsystem or pathway that their identifiers have in BiGG, VMH, KEGG or MetaCyc, so a group may be only a fragment of its pathway.

1. 5-fluorouridine:phosphate alpha-D-ribosyltransferase, EC 2.4.2.3
   Ribose 1-phosphate + 5-FU <=> Phosphate + H+ + 5-Fluorouridine  (cytosol)

2. ATP:5-fluorouridine 5'-phosphotransferase, EC 2.7.1.48
   ATP + 5-Fluorouridine <=> ADP + 5-Fluorouridine monophosphate  (cytosol)

3. 5-fluorouridine monophosphate:diphosphate, EC 2.4.2.10
   PRPP + 5-FU => PPi + 5-Fluorouridine monophosphate  (cytosol)

4. ATP:5-fluorodeoxyuridine 5'-phosphotransferase, EC 2.7.1.21
   ATP + Floxuridine => ADP + 5-Fluorodeoxyuridine monophosphate  (cytosol)

5. 6-thioinosine 5'-monophosphate:NAD+ oxidoreductase, EC 1.1.1.205
   H2O + NAD + 6-Thioinosine 5'-monophosphate <=> NADH + H+ + 6-Thioxanthine 5'-monophosphate  (cytosol)

6. 6-thioxanthine 5'-monophosphate:L-glutamine amido-ligase, EC 6.3.5.2
   PPi + AMP + L-Glutamate + H+ + 6-Thioguanosine monophosphate => H2O + ATP + L-Glutamine + 6-Thioxanthine 5'-monophosphate  (cytosol)